SRR9274595.asm1 (Gibbons-Lab/2021_microbiome_course_data): Murein Biosynthesis
Organism: an organism or community that the file does not name
5 reactions and 4 genes.
The model file names no subsystems; reactions are grouped by the subsystem or pathway that their identifiers have in BiGG, VMH, KEGG or MetaCyc, so a group may be only a fragment of its pathway.

1. Murein D,D-carboxypeptidase (murein5p3p) (periplasm) (MDDCP5pp), EC 3.4.16.4
   H2O + Two linked disacharide pentapeptide and tripeptide murein units (uncrosslinked, middle of chain) -> D-Alanine + Two linked disacharide tetrapeptide and tripeptide murein units (uncrosslinked, middle of chain)  (periplasm)

2. Murein polymerizing transglycosylase (MPTG)
   2 Undecaprenyl-diphospho-N-acetylmuramoyl-(N-acetylglucosamine)-L-ala-D-glu-meso-2,6-diaminopimeloyl-D-ala-D-ala [cytosol] -> 2 H+ [cytosol] + Two linked disacharide pentapeptide murein units (uncrosslinked, middle of chain) [periplasm] + 2 Undecaprenyl diphosphate [cytosol]
   Genes: k141_44_14 or k141_44_19 or k141_6_11 or (k141_44_14 and k141_6_11)

3. Murein crosslinking transpeptidase 1A:(A2pm->D-ala) (periplasm) (MCTP1App)
   Two linked disacharide pentapeptide murein units (uncrosslinked, middle of chain) -> D-Alanine + Two disacharide linked murein units, pentapeptide crosslinked tetrapeptide (A2pm->D-ala) (middle of chain)  (periplasm)
   Genes: k141_3_17 or k141_44_19 or k141_6_11 or (k141_3_17 and k141_44_19) or (k141_3_17 and k141_44_19 and k141_6_11)

4. Murein L,D-carboxypeptidase (murein5px4p) (periplasm) (MLDCP1App), EC 3.4.17.13
   H2O + Two disacharide linked murein units, pentapeptide crosslinked tetrapeptide (A2pm->D-ala) (middle of chain) -> D-Alanyl-D-alanine + Two disacharide linked murein units, tripeptide crosslinked tetrapeptide (A2pm->D-ala) (middle of chain)  (periplasm)

5. Murein crosslinking transpeptidase 1B:(A2pm->A2pm) (periplasm) (MCTP1Bpp)
   Two linked disacharide pentapeptide murein units (uncrosslinked, middle of chain) -> D-Alanyl-D-alanine + Two disacharide linked murein units, pentapeptide corsslinked tripeptide (A2pm->A2pm) (middle of chain)  (periplasm)
   Genes: k141_6_11

Genes: k141_3_17, k141_44_19, k141_6_11, k141_44_14